One subsystem of bin_43_metaspades (gzampieri/coco_paper), a genome-scale metabolic model of an organism or community that the file does not name: 14 reactions and 1 gene.
The model file names no subsystems; reactions are grouped by the subsystem or pathway that their identifiers have in BiGG, VMH, KEGG or MetaCyc, so a group may be only a fragment of its pathway.

1. DPHAPC100
   CoA + C10:0-Medium-chain length Polyhydroxyalkanoate. -> (R)-Hydroxydecanoyl-CoA + Medium-chain length Polyhydroxyalkanoate growing.  (cytosol)

2. PHAPC100
   (R)-Hydroxydecanoyl-CoA + Medium-chain length Polyhydroxyalkanoate growing. -> CoA + C10:0-Medium-chain length Polyhydroxyalkanoate.  (cytosol)
   Genes: bin_43_metaspades__1_517

3. PHAPC120
   (R)-3-Hydroxydodecanoyl-CoA + Medium-chain length Polyhydroxyalkanoate growing. -> CoA + C12:0-Medium-chain length Polyhydroxyalkanoate.  (cytosol)
   Genes: bin_43_metaspades__1_517

4. DPHAPC120
   CoA + C12:0-Medium-chain length Polyhydroxyalkanoate. -> (R)-3-Hydroxydodecanoyl-CoA + Medium-chain length Polyhydroxyalkanoate growing.  (cytosol)

5. PHAPC121
   (R)-Hydroxydodecanoyl-5-en-CoA + Medium-chain length Polyhydroxyalkanoate growing. -> CoA + C12:1-Medium-chain length Polyhydroxyalkanoate.  (cytosol)
   Genes: bin_43_metaspades__1_517

6. DPHAPC121
   CoA + C12:1-Medium-chain length Polyhydroxyalkanoate. -> (R)-Hydroxydodecanoyl-5-en-CoA + Medium-chain length Polyhydroxyalkanoate growing.  (cytosol)

7. PHAPC140
   (R)-3-hydroxytetradecanoyl-coa + Medium-chain length Polyhydroxyalkanoate growing. -> CoA + C14:0-Medium-chain length Polyhydroxyalkanoate.  (cytosol)
   Genes: bin_43_metaspades__1_517

8. DPHAPC140
   CoA + C14:0-Medium-chain length Polyhydroxyalkanoate. -> (R)-3-hydroxytetradecanoyl-coa + Medium-chain length Polyhydroxyalkanoate growing.  (cytosol)

9. PHAPC141
   (R)-3-hydroxy-cis-myristol-7-eoyl-CoA + Medium-chain length Polyhydroxyalkanoate growing. -> CoA + C14:1-Medium-chain length Polyhydroxyalkanoate.  (cytosol)
   Genes: bin_43_metaspades__1_517

10. DPHAPC141
   CoA + C14:1-Medium-chain length Polyhydroxyalkanoate. -> (R)-3-hydroxy-cis-myristol-7-eoyl-CoA + Medium-chain length Polyhydroxyalkanoate growing.  (cytosol)

11. PHAPC60
   (R)-Hydroxyhexanoyl-CoA + Medium-chain length Polyhydroxyalkanoate growing. -> CoA + C6:0-Medium-chain length Polyhydroxyalkanoate  (cytosol)
   Genes: bin_43_metaspades__1_517

12. DPHAPC60
   CoA + C6:0-Medium-chain length Polyhydroxyalkanoate -> (R)-Hydroxyhexanoyl-CoA + Medium-chain length Polyhydroxyalkanoate growing.  (cytosol)

13. PHAPC80
   (R)-Hydroxyoctanoyl-CoA + Medium-chain length Polyhydroxyalkanoate growing. -> CoA + C8:0-Medium-chain length Polyhydroxyalkanoate.  (cytosol)
   Genes: bin_43_metaspades__1_517

14. DPHAPC80
   CoA + C8:0-Medium-chain length Polyhydroxyalkanoate. -> (R)-Hydroxyoctanoyl-CoA + Medium-chain length Polyhydroxyalkanoate growing.  (cytosol)

Subsystem: PHAs Metabolism